iMT1026 (desmondlun/MOST): Biomass Composition
Organism: an organism or community that the file does not name
14 reactions.

- 0.136 Palmitoyl-CoA + 0.036 Stearoyl-CoA + 0.303 Octadecenoyl-CoA + 0.004 Tetradecanoyl-CoA + 0.004 Hexacosanoyl-CoA + 0.214 (9Z,12Z,15Z)-Octadecatrienoyl-CoA + 0.033 Hexadecenoyl-CoA + 0.271 Octadecynoyl-CoA <=> Average acyl-CoA in the cytosol. Average fatty acyl-CoA, no gene assigned.
- 0.136 Hexadecanoate + 0.036 octadecanoate + 0.004 hexacosanoate + 0.004 tetradecanoate + 0.033 Hexadecenoate + 0.303 octadecenoate + 0.271 octadecadienoate + 0.214 (9Z,12Z,15Z)-Octadecatrienoic acid <=> Average fatty acid in the cytosol. Average fatty acid, no gene assigned.
- 0.0156 episterol ester, yeast-specific + 0.9261 ergosterol ester, yeast-specific + 0.0156 fecosterol ester, yeast-specific + 0.0049 lanosterol ester, yeast-specific + 0.0378 zymosterol ester, yeast-specific => Steryl Ester in the cytosol. Steryl ester composition (mmol/mmol), no gene assigned.
- 0.2051 PHOSPHOLIPID + 0.4766 Sterols + 0.1167 Steryl Ester + 0.7272 Average glyceride + 0.0091 Sphingolipids => Lipids in the cytosol. Lipid composition (mmol/g), no gene assigned.
- 0.0156 episterol + 0.9261 Ergosterol + 0.0156 fecosterol + 0.0049 Lanosterol + 0.0378 zymosterol => Sterols in the cytosol. Sterol composition (mmol/mmol), no gene assigned.
- 0.345 1,2-Diacylglycerol, yeast-specific + 0.655 triglyceride, yeast-specific => Average glyceride in the cytosol. Diglycerides and triglycerides composition (mmol/mmol), no gene assigned.
- 0.803 L-Glutamine + 0.803 L-Glutamate + 0.068 L-Methionine + 0.56 L-Serine + 0.932 L-Alanine + 0.389 L-Aspartate + 0.618 Glycine + 0.389 L-Asparagine + 0.609 L-Arginine + 0.114 Ornithine + 0.124 L-Tryptophan + 0.275 L-Phenylalanine + 0.563 L-Lysine + 0.189 L-Tyrosine + 0.515 L-Threonine + 0.013 L-Cysteine + 0.616 L-Leucine + 0.162 L-Histidine + 0.507 L-Valine + 0.331 L-Proline + 0.387 L-Isoleucine => Protein in the cytosol. Aminoacid composition mmol/g), no gene assigned.
- 0.022 Trehalose + 0.205 Chitin (monomer) + 1.769 Glycogen + 3.065 1,3-beta-D-Glucan + 1.03 Mannan => Carbohydrates in the cytosol. Carbohydrate composition (mmol/g), no gene assigned.
- 0.8794 AMP + 0.7618 UMP + 0.7045 GMP + 0.7774 CMP => RNA in the cytosol. RNA composition (mmol/g) - polymerization, no gene assigned.
- 0.9565 dAMP + 0.9565 dTMP + 0.6674 dCMP + 0.6674 dGMP => DNA in the cytosol. DNA composition (mmol/g) - polymerization, no gene assigned.
- 1e-06 NAD+ [cytosol] + 1e-06 NADP [cytosol] + 1e-06 Reduced glutathione [cytosol] + 1e-06 CoA [cytosol] + 1e-06 FAD [cytosol] + 1e-06 FMN [cytosol] + 1e-06 Ubiquinone-6 [mitochondria] + 1e-06 Protoheme [mitochondria] + 1e-06 Thiamine [cytosol] + 1e-06 Tetrahydrofolate [cytosol] + 1e-06 Biotin [cytosol] => Cofactors and small molecules [cytosol]. Cofactor composition (mmol/g DCW), no gene assigned.
- H2O + ATP => H+ + Phosphate + ADP in the cytosol. ATP maintenance requirement (EC 3.6.1.15, 3.6.1.3, 3.6.1.5), no gene assigned.
- 0.619 L-Glutamine + 0.619 L-Glutamate + 0.018 L-Methionine + 0.578 L-Serine + 0.777 L-Alanine + 0.447 L-Aspartate + 0.714 Glycine + 0.447 L-Asparagine + 0.678 L-Arginine + 0.09 L-Tryptophan + 0.307 L-Phenylalanine + 0.596 L-Lysine + 0.235 L-Tyrosine + 0.587 L-Threonine + 0.036 L-Cysteine + 0.66 L-Leucine + 0.208 L-Histidine + 0.515 L-Valine + 0.461 L-Proline + 0.407 L-Isoleucine => Protein in the cytosol. Aminoacid compositionmu 0.05 (mmol/g), no gene assigned. Closed in the default model.
- 0.718 L-Glutamine + 0.718 L-Glutamate + 0.001 L-Methionine + 0.572 L-Serine + 0.927 L-Alanine + 0.413 L-Aspartate + 0.681 Glycine + 0.413 L-Asparagine + 0.681 L-Arginine + 0.091 L-Tryptophan + 0.291 L-Phenylalanine + 0.627 L-Lysine + 0.191 L-Tyrosine + 0.554 L-Threonine + 0.009 L-Cysteine + 0.627 L-Leucine + 0.191 L-Histidine + 0.5 L-Valine + 0.418 L-Proline + 0.4 L-Isoleucine => Protein in the cytosol. Aminoacid compositionmu 0.16 (mmol/g), no gene assigned. Closed in the default model.